Histidine metabolism - Mycobacterium marinum E11
KEGG pathway mmae00340
Organism: Mycobacterium marinum E11 (Prokaryotes > Bacteria > Actinomycetota > Mycobacterium)
Derived from the reference map by orthology, which does not show that the pathway is active here.
Class: Metabolism > Amino acid metabolism

Histidine biosynthesis, PRPP => histidine (module M00026, complete in this genome)
(1) 5-Phospho-alpha-D-ribose 1-diphosphate <=> 1-(5-Phospho-D-ribosyl)-ATP. 1-(5-Phospho-D-ribosyl)-ATP + Diphosphate <=> ATP + 5-Phospho-alpha-D-ribose 1-diphosphate (R01071, EC 2.4.2.17). Catalysed by ATP phosphoribosyltransferase: hisG (MMARE11_30250).
(2) 1-(5-Phospho-D-ribosyl)-ATP => Phosphoribosyl-AMP. 1-(5-Phospho-D-ribosyl)-ATP + H2O <=> Phosphoribosyl-AMP + Diphosphate (R04035, EC 3.6.1.31). Catalysed by phosphoribosyl-ATP pyrophosphohydrolase: hisE (MMARE11_30260).
(3) Phosphoribosyl-AMP => 5-(5-Phospho-D-ribosylaminoformimino)-1-(5-phosphoribosyl)-imidazole-4-carboxamide. Phosphoribosyl-AMP + H2O <=> 5-(5-Phospho-D-ribosylaminoformimino)-1-(5-phosphoribosyl)-imidazole-4-carboxamide (R04037, EC 3.5.4.19). Catalysed by phosphoribosyl-AMP cyclohydrolase: hisI (MMARE11_23250).
(4) 5-(5-Phospho-D-ribosylaminoformimino)-1-(5-phosphoribosyl)-imidazole-4-carboxamide <=> N-(5'-Phospho-D-1'-ribulosylformimino)-5-amino-1-(5''-phospho-D-ribosyl)-4-imidazolecarboxamide (R04640, EC 5.3.1.16). Catalysed by phosphoribosyl isomerase A: hisA (MMARE11_23220).
(5) N-(5'-Phospho-D-1'-ribulosylformimino)-5-amino-1-(5''-phospho-D-ribosyl)-4-imidazolecarboxamide => D-erythro-1-(Imidazol-4-yl)glycerol 3-phosphate. N-(5'-Phospho-D-1'-ribulosylformimino)-5-amino-1-(5''-phospho-D-ribosyl)-4-imidazolecarboxamide + L-Glutamine <=> D-erythro-1-(Imidazol-4-yl)glycerol 3-phosphate + 1-(5'-Phosphoribosyl)-5-amino-4-imidazolecarboxamide + L-Glutamate (R04558, EC 4.3.2.10). Catalysed by imidazole glycerol-phosphate synthase subunit HisF: hisF (MMARE11_23240); imidazole glycerol-phosphate synthase subunit HisH: hisH (MMARE11_23210).
(6) D-erythro-1-(Imidazol-4-yl)glycerol 3-phosphate => 3-(Imidazol-4-yl)-2-oxopropyl phosphate. D-erythro-1-(Imidazol-4-yl)glycerol 3-phosphate <=> 3-(Imidazol-4-yl)-2-oxopropyl phosphate + H2O (R03457, EC 4.2.1.19). Catalysed by imidazoleglycerol-phosphate dehydratase: hisB (MMARE11_23200).
(7) 3-(Imidazol-4-yl)-2-oxopropyl phosphate <=> L-Histidinol phosphate. L-Histidinol phosphate + 2-Oxoglutarate <=> 3-(Imidazol-4-yl)-2-oxopropyl phosphate + L-Glutamate (R03243, EC 2.6.1.9). Catalysed by histidinol-phosphate aminotransferase: hisC1 (MMARE11_23190), cobC (MMARE11_32090), hisC2 (MMARE11_51450).
(8) L-Histidinol phosphate => L-Histidinol. L-Histidinol phosphate + H2O <=> L-Histidinol + Orthophosphate (R03013, EC 3.1.3.15). Catalysed by histidinol-phosphatase: MMARE11_14240.
(9) L-Histidinol => L-Histidinal. L-Histidinol + NAD+ <=> L-Histidinal + NADH + H+ (R03012, EC 1.1.1.23). Catalysed by histidinol dehydrogenase: hisD (MMARE11_23180).
(10) L-Histidinal => L-Histidine. L-Histidinal + H2O + NAD+ <=> L-Histidine + NADH + H+ (R01163, EC 1.1.1.23). Catalysed by histidinol dehydrogenase: hisD.

Ergothioneine biosynthesis, bacteria, histidine => ergothioneine (module M01062, complete in this genome)
(1) L-Glutamate + L-Cysteine => gamma-L-Glutamyl-L-cysteine. ATP + L-Glutamate + L-Cysteine <=> ADP + Orthophosphate + gamma-L-Glutamyl-L-cysteine (R00894, EC 6.3.2.2). Catalysed by glutamate---cysteine ligase: gshA (MMARE11_50380).
(2) New starting compound: L-Histidine => Hercynine. L-Histidine + 3 S-Adenosyl-L-methionine + H+ <=> Hercynine + 3 S-Adenosyl-L-homocysteine (R01169, EC 2.1.1.44). Catalysed by L-histidine Nalpha-methyltransferase: MMARE11_50350.
(3) gamma-L-Glutamyl-L-cysteine + Hercynine => gamma-L-Glutamyl-S-(hercyn-2-yl)-L-cysteine S-oxide. Hercynine + gamma-L-Glutamyl-L-cysteine + Oxygen <=> gamma-L-Glutamyl-S-(hercyn-2-yl)-L-cysteine S-oxide + H2O (R11013, EC 1.14.99.50). Catalysed by gamma-glutamyl hercynylcysteine S-oxide synthase: MMARE11_50370.
(4) gamma-L-Glutamyl-S-(hercyn-2-yl)-L-cysteine S-oxide => S-(Hercyn-2-yl)-L-cysteine S-oxide. gamma-L-Glutamyl-S-(hercyn-2-yl)-L-cysteine S-oxide + H2O <=> S-(Hercyn-2-yl)-L-cysteine S-oxide + L-Glutamate (R11021, EC 3.5.1.118). Catalysed by gamma-glutamyl hercynylcysteine S-oxide hydrolase: MMARE11_50360.
(5) S-(Hercyn-2-yl)-L-cysteine S-oxide => Ergothioneine. S-(Hercyn-2-yl)-L-cysteine S-oxide + Reduced acceptor <=> Ergothioneine + Pyruvate + Ammonia + Acceptor (R11023, EC 4.4.1.36). Catalysed by hercynylcysteine S-oxide lyase: csdB (MMARE11_50340).

Further reactions
- Imidazole-4-acetaldehyde => Imidazole-4-acetate. Imidazole-4-acetaldehyde + NAD+ + H2O <=> Imidazole-4-acetate + NADH + H+ (R04065, EC 1.2.1.3). Catalysed by aldehyde dehydrogenase (NAD+): MMARE11_03290, MMARE11_04340, MMARE11_27950, MMARE11_37720, aldA_1 (MMARE11_40590), aldA_2 (MMARE11_41390), MMARE11_45410, aldA (MMARE11_47380).
- N-Methylhistamine => Methylimidazole acetaldehyde. N-Methylhistamine + H2O + Oxygen <=> Methylimidazole acetaldehyde + Ammonia + Hydrogen peroxide (R04674, EC 1.4.3.4). Catalysed by monoamine oxidase: aofH (MMARE11_13560), aofH_1 (MMARE11_32620).

Compounds on the reference map, across all species
L-Glutamate; 2-Oxoglutarate; L-Aspartate; 5-Phospho-alpha-D-ribose 1-diphosphate; L-Histidine; Carnosine; Histamine; N-Formimino-L-glutamate; Urocanate; L-Histidinol; N-Formyl-L-aspartate; N-Formyl-L-glutamate; L-Histidinol phosphate; N(pi)-Methyl-L-histidine; beta-Alanyl-N(pi)-methyl-L-histidine; 3-(Imidazol-4-yl)-2-oxopropyl phosphate; L-Histidinal; 1-(5-Phospho-D-ribosyl)-ATP; Phosphoribosyl-AMP; Imidazole-4-acetate; Imidazol-5-yl-pyruvate; N-Formimino-L-aspartate; 4-Imidazolone-5-propanoate; 1-(5-Phosphoribosyl)imidazole-4-acetate; D-erythro-1-(Imidazol-4-yl)glycerol 3-phosphate; 1-(5'-Phosphoribosyl)-5-amino-4-imidazolecarboxamide; 5-(5-Phospho-D-ribosylaminoformimino)-1-(5-phosphoribosyl)-imidazole-4-carboxamide; N-(5'-Phospho-D-1'-ribulosylformimino)-5-amino-1-(5''-phospho-D-ribosyl)-4-imidazolecarboxamide; N-Methylhistamine; Imidazole-4-acetaldehyde; (1-Ribosylimidazole)-4-acetate; 4-Imidazolone-5-acetate; 4-(beta-Acetylaminoethyl)imidazole; Hydantoin-5-propionate; Imidazole lactate; Ergothioneine; Thiourocanic acid; 4-Oxoglutaramate; Hercynine; Methylimidazole acetaldehyde; Methylimidazoleacetic acid; N-Carbamyl-L-glutamate; Isoglutamine; Formylisoglutamine; Dihydrourocanate; S-(Hercyn-2-yl)-L-cysteine S-oxide; gamma-L-Glutamyl-S-(hercyn-2-yl)-L-cysteine S-oxide

Modules complete in this genome
- Histidine biosynthesis, PRPP => histidine (M00026)
- Ergothioneine biosynthesis, bacteria, histidine => ergothioneine (M01062)

Related pathways
- Pentose phosphate pathway; Purine metabolism; Alanine, aspartate and glutamate metabolism
